De Novo Triacylglycerol Biosynthesis TG(19:0/i-21:0/i-24:0) (SMP0101733, PW102773)

Organism: Mus musculus
Category: Metabolic

Summary
A triglyceride (TG, triacylglycerol, TAG, or triacylglyceride) is an ester derived from glycerol and three fatty acids. Triglycerides are the main constituents of body fat in humans and other animals, as well as vegetable fat. They are also present in the blood to enable the bidirectional transference of adipose fat and blood glucose from the liver, and are a major component of human skin oils (Wikipedia). De novo biosynthesis of triglycerides is also known as the phosphatidic acid pathway, and it is mainly associated with the liver and adipose tissue. All membrane-localized enzymes are coloured dark green in the image. First, dihydroxyacetone phosphate (or glycerone phosphate) from glycolysis is used by the cytosolic enzyme glycerol-3-phosphate dehydrogenase [NAD(+)] to synthesize sn-glycerol 3-phosphate. Second, the mitochondrial outer membrane enzyme glycerol-3-phosphate acyltransferase esterifies an acyl-group to the sn-1 position of sn-glycerol 3-phosphate to form 1-acyl-sn-glycerol 3-phosphate (lysophosphatidic acid or LPA). The next three steps are localized to the endoplasmic reticulum membrane. The enzyme 1-acyl-sn-glycerol-3-phosphate acyltransferase converts LPA into phosphatidic acid (1,2-diacyl-sn-glycerol 3-phosphate) by esterifying an acyl-group to the sn-2 position of the glycerol backbone. Next, magnesium-dependent phosphatidate phosphatase catalyzes the conversion of phosphatidic acid into diacylglycerol. Last, the enzyme diacylglycerol O-acyltransferase synthesizes triacylglycerol from diacylglycerol and a fatty acyl-CoA.

Reactions
1. NADH + Dihydroxyacetone phosphate + Hydrogen Ion => NAD + Glycerol 3-phosphate; enzyme: Glycerol-3-phosphate dehydrogenase [NAD(+)], cytoplasmic (Gpd1)
2. Nonadecanoyl-CoA + Glycerol 3-phosphate => Coenzyme A + LPA(19:0/0:0); enzyme: Glycerol-3-phosphate acyltransferase 1, mitochondrial (Gpam)
3. Transport: LPA(19:0/0:0) [Mitochondrial Outer Membrane] => LPA(19:0/0:0) [Endoplasmic Reticulum Membrane]
4. Isoheneicosanoyl-CoA + LPA(19:0/0:0) => Coenzyme A + PA(19:0/i-21:0); enzyme: 1-acyl-sn-glycerol-3-phosphate acyltransferase beta (Agpat2)
5. Water + PA(19:0/i-21:0) => DG(19:0/i-21:0/0:0) + Phosphate; enzyme: Phosphatidate phosphatase LPIN1 (Lpin1)
6. Isotetracosanoyl-CoA + DG(19:0/i-21:0/0:0) => Coenzyme A + TG(19:0/i-21:0/i-24:0); enzyme: Diacylglycerol O-acyltransferase 1 (Dgat1)

Linked pathways
Glycolysis via Dihydroxyacetone phosphate

Proteins
Diacylglycerol O-acyltransferase 1 (Dgat1, Q9Z2A7); Glycerol-3-phosphate acyltransferase 1, mitochondrial (Gpam, Q61586); Phosphatidate phosphatase LPIN1 (Lpin1, Q91ZP3); 1-acyl-sn-glycerol-3-phosphate acyltransferase beta (Agpat2, Q8K3K7); Glycerol-3-phosphate dehydrogenase [NAD(+)], cytoplasmic (Gpd1, P13707)

Metabolites
Coenzyme A; DG(19:0/i-21:0/0:0); Dihydroxyacetone phosphate; Glycerol 3-phosphate; Hydrogen Ion; Isoheneicosanoyl-CoA; Isotetracosanoyl-CoA; LPA(19:0/0:0); NAD; NADH; Nonadecanoyl-CoA; PA(19:0/i-21:0); Phosphate; TG(19:0/i-21:0/i-24:0); Water